One subsystem of KBase model GCF_000009925.1, a genome-scale metabolic model of Bacteroides fragilis YCH46: 30 reactions and 21 genes.
The model file names no subsystems; reactions are grouped by the subsystem or pathway that their identifiers have in BiGG, VMH, KEGG or MetaCyc, so a group may be only a fragment of its pathway.

1. biotin-carboxyl-carrier-protein:carbon-dioxide ligase (ADP-forming), EC 6.3.4.14
   ATP + H2CO3 + Holo-[carboxylase] <-> ADP + Phosphate + H+ + Carboxybiotin-carboxyl-carrier protein  (cytosol)
   Genes: BF3530 and BF1613 and BF1612 and BF3529

2. Dodecanoyl-[acyl-carrier protein]:malonyl-CoA C-acyltransferase(decarboxylating, oxoacyl- and enoyl-reducing), EC 1.3.1.9, 2.3.1.86
   NADH + 2 H+ + (2E)-Dodecenoyl-[acp] -> NAD + Dodecanoyl-ACP  (cytosol)
   Genes: BF0972

3. dodecanoyl-[acyl-carrier-protein]:malonyl-[acyl-carrier-protein] C-acyltransferase (decarboxylating), EC 2.3.1.179, 2.3.1.180, 2.3.1.41
   Dodecanoyl-ACP + Malonyl-acyl-carrierprotein- -> CO2 + 3-oxotetradecanoyl-acp + ACP  (cytosol)
   Genes: BF3208 and BF4089 and BF0822 and BF0820 and BF0219

4. (3R)-3-Hydroxytetradecanoyl-[acyl-carrier-protein]:NADP+ oxidoreductase, EC 1.1.1.100, 2.3.1.85, 2.3.1.86
   NADP + HMA <-> NADPH + 3-oxotetradecanoyl-acp  (cytosol)
   Genes: BF4118 and BF0821 and BF1434 and BF3511

5. [Acyl-carrier-protein] acetyltransferase
   CoA + H+ + hexadecanoyl-acp <-> Palmitoyl-CoA + ACP  (cytosol)
   Genes: BF2258

6. Malonyl-CoA:[acyl-carrier-protein] S-malonyltransferase, EC 2.3.1.39, 2.3.1.85, 2.3.1.86
   H+ + Malonyl-CoA + ACP <-> CoA + Malonyl-acyl-carrierprotein-  (cytosol)
   Genes: BF2258

7. butyryl-[acyl-carrier protein]:malonyl-[acyl-carrier-protein] C-acyltransferase (decarboxylating), EC 2.3.1.179, 2.3.1.180, 2.3.1.41
   Butyryl-ACP + Malonyl-acyl-carrierprotein- -> CO2 + 3-Oxohexanoyl-[acp] + ACP  (cytosol)
   Genes: BF3208 and BF4089 and BF0822 and BF0820 and BF0219

8. (3R)-3-Hydroxyhexanoyl-[acyl-carrier-protein]:NADP+ oxidoreductase, EC 1.1.1.100, 2.3.1.85, 2.3.1.86
   NADP + D-3-Hydroxyhexanoyl-[acp] <-> NADPH + 3-Oxohexanoyl-[acp]  (cytosol)
   Genes: BF1434 and BF4118 and BF0821 and BF3511

9. acetyl-CoA:[acyl-carrier-protein] S-acetyltransferase, EC 2.3.1.179, 2.3.1.180, 2.3.1.38
   Acetyl-CoA + ACP <-> CoA + Acetyl-ACP  (cytosol)
   Genes: BF3208 and BF4089 and BF0822 and BF0820 and BF0219

10. Acyl-[acyl-carrier-protein]:malonyl-[acyl-carrier-protein] C-acyltransferase (decarboxylating), EC 2.3.1.179, 2.3.1.180, 2.3.1.41
   Malonyl-acyl-carrierprotein- + Acetyl-ACP -> CO2 + Acetoacetyl-ACP + ACP  (cytosol)
   Genes: BF3208 and BF4089 and BF0822 and BF0820 and BF0219

11. (3R)-3-Hydroxybutanoyl-[acyl-carrier protein]:NADP+ oxidoreductase, EC 1.1.1.100, 2.3.1.85, 2.3.1.86
   NADP + (R)-3-Hydroxybutanoyl-[acyl-carrier protein] <-> NADPH + Acetoacetyl-ACP  (cytosol)
   Genes: BF1434 and BF4118 and BF0821 and BF3511

12. fatty-acyl-ACP synthase (n-C14:0ACP), mitochondrial
   H2O + 2 NADP + CO2 + Myristoyl-ACP + ACP -> 2 NADPH + 2 H+ + Dodecanoyl-ACP + Malonyl-acyl-carrierprotein-  (cytosol)

13. hexanoyl-[acyl-carrier protein]:malonyl-[acyl-carrier-protein] C-acyltransferase (decarboxylating), EC 2.3.1.179, 2.3.1.180, 2.3.1.41
   H+ + Hexanoyl-ACP + Malonyl-acyl-carrierprotein- -> CO2 + 3-oxooctanoyl-acp + ACP  (cytosol)
   Genes: BF3208 and BF4089 and BF0822 and BF0820 and BF0219

14. (3R)-3-Hydroxyoctanoyl-[acyl-carrier-protein]:NADP+ oxidoreductase, EC 1.1.1.100, 2.3.1.85, 2.3.1.86
   NADP + (R)-3-Hydroxyoctanoyl-[acyl-carrier protein] <-> NADPH + H+ + 3-oxooctanoyl-acp  (cytosol)
   Genes: BF1434 and BF4118 and BF0821 and BF3511

15. Decanoyl-[acyl-carrier protein]:malonyl-[acyl-carrier-protein] C-acyltransferase (decarboxylating), EC 2.3.1.179, 2.3.1.180, 2.3.1.41
   Decanoyl-ACP + Malonyl-acyl-carrierprotein- -> CO2 + 3-oxododecanoyl-acp + ACP  (cytosol)
   Genes: BF3208 and BF4089 and BF0822 and BF0820 and BF0219

16. (3R)-3-Hydroxydodecanoyl-[acyl-carrier-protein]:NADP+ oxidoreductase, EC 1.1.1.100, 2.3.1.85, 2.3.1.86
   NADP + D-3-Hydroxydodecanoyl-[acp] <-> NADPH + 3-oxododecanoyl-acp  (cytosol)
   Genes: BF4118 and BF1434 and BF0821 and BF3511

17. Tetradecanoyl-[acyl-carrier protein]:malonyl-[acyl-carrier-protein] C-acyltransferase (decarboxylating), EC 2.3.1.179, 2.3.1.180, 2.3.1.41
   Myristoyl-ACP + Malonyl-acyl-carrierprotein- -> CO2 + 3-oxohexadecanoyl-acp + ACP  (cytosol)
   Genes: BF3208 and BF4089 and BF0822 and BF0820 and BF0219

18. (3R)-3-Hydroxypalmitoyl-[acyl-carrier-protein]:NADP+ oxidoreductase, EC 1.1.1.100, 2.3.1.85, 2.3.1.86
   NADP + R-3-hydroxypalmitoyl-acyl-carrierprotein- <-> NADPH + 3-oxohexadecanoyl-acp  (cytosol)
   Genes: BF4118 and BF1434 and BF0821 and BF3511

19. Octanoyl-[acyl-carrier protein]:malonyl-[acyl-carrier-protein] C-acyltransferase (decarboxylating), EC 2.3.1.179, 2.3.1.180, 2.3.1.41
   Octanoyl-ACP + Malonyl-acyl-carrierprotein- -> CO2 + 3-oxodecanoyl-acp + ACP  (cytosol)
   Genes: BF3208 and BF4089 and BF0822 and BF0820 and BF0219

20. (3R)-3-Hydroxydecanoyl-[acyl-carrier-protein]:NADP+ oxidoreductase, EC 1.1.1.100, 2.3.1.85, 2.3.1.86
   NADP + (R)-3-Hydroxydecanoyl-[acyl-carrier protein] <-> NADPH + H+ + 3-oxodecanoyl-acp  (cytosol)
   Genes: BF4118 and BF0821 and BF1434 and BF3511

21. Decanoyl-[acyl-carrier protein]:malonyl-CoA C-acyltransferase(decarboxylating, oxoacyl- and enoyl-reducing), EC 1.3.1.9, 2.3.1.86
   NADH + 2 H+ + (2E)-Decenoyl-[acp] -> NAD + Decanoyl-ACP  (cytosol)
   Genes: BF0972

22. Butyryl-[acyl-carrier protein]:malonyl-CoA C-acyltransferase(decarboxylating, oxoacyl- and enoyl-reducing), EC 1.3.1.9, 2.3.1.86
   NADH + 2 H+ + But-2-enoyl-[acyl-carrier protein] -> NAD + Butyryl-ACP  (cytosol)
   Genes: BF0972

23. rxn07579, EC 1.3.1.-, 1.3.1.9
   NADH + H+ + (2E)-Octadecenoyl-[acp] <-> NAD + Stearoyl-[acyl-carrier protein]  (cytosol)
   Genes: BF0972

24. fatty-acid--CoA ligase (hexadecenoate), peroxisomal
   ATP + CoA + hexadecenoate -> PPi + AMP + Hexadecenoyl-CoA  (cytosol)
   Genes: BF1433 and BF2144 and BF3857 and BF1821 and BF4466 and BF0373

25. Octanoyl-[acyl-carrier protein]:malonyl-CoA C-acyltransferase(decarboxylating, oxoacyl- and enoyl-reducing), EC 1.3.1.9, 2.3.1.86
   NADH + H+ + (2E)-Octenoyl-[acp] -> NAD + Octanoyl-ACP  (cytosol)
   Genes: BF0972

26. Palmitate:CoA ligase (AMP-forming), EC 6.2.1.3
   ATP + CoA + Palmitate -> PPi + AMP + H+ + Palmitoyl-CoA  (cytosol)
   Genes: BF1433 and BF2144 and BF3857 and BF1821 and BF4466 and BF0373

27. Acetyl-CoA:carbon-dioxide ligase (ADP-forming), EC 6.4.1.2
   ATP + Acetyl-CoA + H2CO3 <-> ADP + Phosphate + H+ + Malonyl-CoA  (cytosol)
   Genes: BF3530 and BF1613

28. Hexadecanoyl-[acyl-carrier protein]:malonyl-CoA C-acyltransferase(decarboxylating, oxoacyl- and enoyl-reducing), EC 1.3.1.9, 2.3.1.86
   NADH + H+ + (2E)-Hexadecenoyl-[acp] -> NAD + hexadecanoyl-acp  (cytosol)
   Genes: BF0972

29. Tetradecanoyl-[acyl-carrier protein]:malonyl-CoA C-acyltransferase(decarboxylating, oxoacyl- and enoyl-reducing), EC 1.3.1.9, 2.3.1.86
   NADH + 2 H+ + (2E)-Tetradecenoyl-[acp] -> NAD + Myristoyl-ACP  (cytosol)
   Genes: BF0972

30. Hexanoyl-[acyl-carrier protein]:malonyl-CoA C-acyltransferase(decarboxylating, oxoacyl- and enoyl-reducing), EC 1.3.1.9, 2.3.1.86
   NADH + H+ + (2E)-Hexenoyl-[acp] -> NAD + Hexanoyl-ACP  (cytosol)
   Genes: BF0972

Subsystem: Fatty acid biosynthesis